One subsystem of AGORA 1.03 Neisseria mucosa ATCC 25996, a genome-scale metabolic model of Neisseria mucosa ATCC 25996: 11 reactions and 10 genes.

1. adenylsuccinate lyase, EC 4.3.2.2
   N6-(1,2-Dicarboxyethyl)-AMP ⇌ AMP + Fumarate  (cytosol)
   Genes: 546266.6.peg.817

2. adenylosuccinate lyase, EC 4.3.2.2
   (S)-2-[5-Amino-1-(5-phospho-D-ribosyl)imidazole-4-carboxamido]succinate ⇌ 5-Amino-1-(5-Phospho-D-ribosyl)imidazole-4-carboxamide + Fumarate  (cytosol)
   Genes: 546266.6.peg.817

3. Phosphoribosylaminoimidazolecarboxamide Formyltransferase, EC 2.1.2.3
   10-Formyltetrahydrofolate + 5-Amino-1-(5-Phospho-D-ribosyl)imidazole-4-carboxamide ⇌ 5-Formamido-1-(5-phospho-D-ribosyl)imidazole-4-carboxamide + 5,6,7,8-Tetrahydrofolate  (cytosol)
   Genes: 546266.6.peg.336

4. IMP Cyclohydrolase, EC 2.1.2.3, 3.5.4.10
   H2O + IMP ⇌ 5-Formamido-1-(5-phospho-D-ribosyl)imidazole-4-carboxamide  (cytosol)
   Genes: 546266.6.peg.336

5. Glutamine Phosphoribosyldiphosphate Amidotransferase, EC 2.4.2.14
   L-glutamine + H2O + 5-Phospho-alpha-D-ribose 1-diphosphate → L-glutamate(1-) + Diphosphate + 5-Phospho-beta-D-ribosylamine  (cytosol)
   Genes: 546266.6.peg.2240

6. phosphoribosylglycinamide synthetase
   ATP + Glycine + 5-Phospho-beta-D-ribosylamine → ADP + N1-(5-Phospho-D-ribosyl)glycinamide + H+ + phosphate  (cytosol)
   Genes: 546266.6.peg.1852

7. phosphoribosylglycinamide formyltransferase, irreversible
   10-Formyltetrahydrofolate + N1-(5-Phospho-D-ribosyl)glycinamide → N2-Formyl-N1-(5-phospho-D-ribosyl)glycinamide + H+ + 5,6,7,8-Tetrahydrofolate  (cytosol)
   Genes: 546266.6.peg.975

8. Phosphoribosylformylglycinamidine Synthase, EC 6.3.5.3
   ATP + N2-Formyl-N1-(5-phospho-D-ribosyl)glycinamide + L-glutamine + H2O → ADP + 2-(Formamido)-N1-(5-phospho-D-ribosyl)acetamidine + L-glutamate(1-) + H+ + phosphate  (cytosol)
   Genes: 546266.6.peg.748

9. phosphoribosylaminoimidazole synthase, EC 6.3.3.1
   ATP + 2-(Formamido)-N1-(5-phospho-D-ribosyl)acetamidine → ADP + 5-amino-1-(5-phospho-D-ribosyl)imidazole + 2 H+ + phosphate  (cytosol)
   Genes: 546266.6.peg.1141

10. Phosphoribosylaminoimidazole carboxylase
   5-amino-1-(5-phospho-D-ribosyl)imidazole + ATP + Bicarbonate → 5-amino-1-(5-phospho-D-ribosyl)imidazole-4-carboxylate + ADP + H+ + phosphate  (cytosol)
   Genes: 546266.6.peg.1165 or 546266.6.peg.1671

11. phosphoribosylaminoimidazolesuccinocarboxamide synthase, EC 6.3.2.6
   5-amino-1-(5-phospho-D-ribosyl)imidazole-4-carboxylate + L-aspartate(1-) + ATP → (S)-2-[5-Amino-1-(5-phospho-D-ribosyl)imidazole-4-carboxamido]succinate + ADP + H+ + phosphate  (cytosol)
   Genes: 546266.6.peg.1269

Genes: 546266.6.peg.817, 546266.6.peg.336, 546266.6.peg.1165, 546266.6.peg.1671, 546266.6.peg.975, 546266.6.peg.2240, 546266.6.peg.1852, 546266.6.peg.1141, 546266.6.peg.1269, 546266.6.peg.748

Subsystem: Purine synthesis